One subsystem of Roseobacter-litoralis-strain-B14 (27410/27410-2020-group-project-group11_-roseobacter), a genome-scale metabolic model of Roseobacter litoralis: 5 reactions and 4 genes.
The model file names no subsystems; reactions are grouped by the subsystem or pathway that their identifiers have in BiGG, VMH, KEGG or MetaCyc, so a group may be only a fragment of its pathway.

1. Nicotinate-mononucleotide adenylyltransferase, EC 6.3.5.1
   ATP + Deamino-NAD+ + L-Glutamine + H2O → AMP + L-Glutamate + H+ + NAD+ + Diphosphate  (cytosol)
   Genes: WP_187428973.1

2. Nicotinamide ribonucleotide phosphohydrolase, EC 3.1.3.5
   H2O + NMN → Phosphate + N Ribosylnicotinamide C11H15N2O5  (cytosol)
   Genes: WP_187428001.1 or WP_187431897.1

3. Purine nucleoside phosphorylase, EC 2.4.2.1
   Phosphate + N Ribosylnicotinamide C11H15N2O5 ⇌ H+ + Nicotinamide + Alpha-D-Ribose 1-phosphate  (cytosol)
   Genes: WP_187430497.1

4. Nucleotide phosphatase, EC 2.4.2.1
   H+ + Nicotinate + Alpha-D-Ribose 1-phosphate → Phosphate + Nicotinate D-ribonucleoside  (cytosol)

5. Nicotinate D-ribonucleotide synthase (ATP), EC 2.7.1.173
   ATP + Nicotinate D-ribonucleoside → ADP + H+ + Nicotinate D-ribonucleotide  (cytosol)
   Genes: WP_187428001.1 or WP_187431897.1

Subsystem: NAD Metabolism